One subsystem of PJ (cumbof/muODE), a genome-scale metabolic model of an organism or community that the file does not name: 5 reactions and 3 genes.

reaction | equation | compartment | EC | gene rule | PMID
D-glucose-6-phosphate aldose-ketose-isomerase | D-glucose-6-phosphate <=> D-fructose-6-phosphate | cytosol | 5.3.1.9 | CP102285_1_1823 or CP102285_1_2662 | -
beta-D-Glucose 6-phosphate ketol-isomerase | beta-D-Glucose 6-phosphate <=> D-fructose-6-phosphate | cytosol | 5.3.1.9 | CP102285_1_1823 or CP102285_1_2662 | -
ATP:D-mannose 6-phosphotransferase | ATP + D-Mannose => H+ + ADP + D-mannose-6-phosphate | cytosol | 2.7.1.1, 2.7.1.2 | CP102285_1_3831 | -
alpha-D-Glucose 6-phosphate ketol-isomerase | D-glucose-6-phosphate <=> beta-D-Glucose 6-phosphate | cytosol | 5.3.1.9 | CP102285_1_1823 or CP102285_1_2662 | -
alpha-D-Glucose 6-phosphate ketol-isomerase | 6-O-phosphonato-alpha-D-glucopyranose <=> 6-O-phosphonato-beta-D-fructofuranose | cytosol | 5.3.1.9 | CP102285_1_1823 or CP102285_1_2662 | -

Genes: CP102285_1_1823, CP102285_1_2662, CP102285_1_3831

Subsystem: 1,5-anhydrofructose degradation